Biosynthesis of cofactors - Stieleria magnilauensis
KEGG pathway smae01240
Organism: Stieleria magnilauensis (Prokaryotes > Bacteria > Planctomycetota > Stieleria)
The steps and any description are KEGG's general ones. This genome's genes are matched to them by orthology.
Only part of this genome's gene assignments is listed here.
Class: Pathway map

[Pyrimidine ribonucleotide biosynthesis, UMP => UDP/UTP,CDP/CTP (module M00052, complete in this genome)]
(1) UMP <=> UDP. ATP + UMP <=> ADP + UDP (R00158, EC 2.7.4.22). Catalysed by uridylate kinase: pyrH (TBK1r_59190).
(2) UDP <=> UTP. ATP + UDP <=> ADP + UTP (R00156, EC 2.7.4.6). Catalysed by nucleoside-diphosphate kinase: ndk (TBK1r_15210).
(3) UTP => CTP. ATP + UTP + Ammonia <=> ADP + Orthophosphate + CTP (R00571, EC 6.3.4.2). Catalysed by CTP synthase: pyrG (TBK1r_69090). Alternatively: ATP + UTP + L-Glutamine + H2O <=> ADP + Orthophosphate + CTP + L-Glutamate (R00573, EC 6.3.4.2). Catalysed by CTP synthase: pyrG.
(4) CTP <=> CDP. ATP + CDP <=> ADP + CTP (R00570, EC 2.7.4.6). Catalysed by nucleoside-diphosphate kinase: ndk.

[NAD biosynthesis, aspartate => quinolinate => NAD (module M00115, complete in this genome)]
(1) L-Aspartate => Iminoaspartate. L-Aspartate + Oxygen <=> Iminoaspartate + Hydrogen peroxide (R00481, EC 1.4.3.16). Catalysed by L-aspartate oxidase: nadB (TBK1r_09000).
(2) Iminoaspartate => Quinolinate. Quinolinate + 2 H2O + Orthophosphate <=> Iminoaspartate + Glycerone phosphate (R04292, EC 2.5.1.72). Catalysed by quinolinate synthase: nadA (TBK1r_16440).
(3) Quinolinate => Nicotinate D-ribonucleotide. Nicotinate D-ribonucleotide + Diphosphate + CO2 <=> Quinolinate + 5-Phospho-alpha-D-ribose 1-diphosphate (R03348, EC 2.4.2.19). Catalysed by nicotinate-nucleotide pyrophosphorylase (carboxylating): nadC (TBK1r_57620).
(4) Nicotinate D-ribonucleotide => Deamino-NAD+. ATP + Nicotinate D-ribonucleotide <=> Diphosphate + Deamino-NAD+ (R03005, EC 2.7.7.18). Catalysed by nicotinate-nucleotide adenylyltransferase: nadD (TBK1r_71550).
(5) Deamino-NAD+ => NAD+. ATP + Deamino-NAD+ + L-Glutamine + H2O <=> AMP + Diphosphate + NAD+ + L-Glutamate (R00257, EC 6.3.5.1). Catalysed by NAD+ synthase (glutamine-hydrolysing): nadE (TBK1r_40420).

[Biotin biosynthesis, pimeloyl-ACP/CoA => biotin (module M00123, complete in this genome)]
(1) Pimeloyl-[acyl-carrier protein] => 8-Amino-7-oxononanoate. Pimeloyl-[acyl-carrier protein] + L-Alanine <=> 8-Amino-7-oxononanoate + Acyl-carrier protein + CO2 (R10124, EC 2.3.1.47). Catalysed by 8-amino-7-oxononanoate synthase: bioF_2 (TBK1r_76560).
(2) New starting compound: Pimeloyl-CoA => 8-Amino-7-oxononanoate. Pimeloyl-CoA + L-Alanine <=> 8-Amino-7-oxononanoate + CoA + CO2 (R03210, EC 2.3.1.47). Catalysed by 8-amino-7-oxononanoate synthase: bioF_2.
(3) 8-Amino-7-oxononanoate => 7,8-Diaminononanoate. S-Adenosyl-L-methionine + 8-Amino-7-oxononanoate <=> S-Adenosyl-4-methylthio-2-oxobutanoate + 7,8-Diaminononanoate (R03231, EC 2.6.1.62). Catalysed by adenosylmethionine---8-amino-7-oxononanoate aminotransferase: bioA (TBK1r_20300).
(4) 7,8-Diaminononanoate => Dethiobiotin. ATP + 7,8-Diaminononanoate + CO2 <=> ADP + Orthophosphate + Dethiobiotin (R03182, EC 6.3.3.3). Catalysed by dethiobiotin synthetase: bioD1 (TBK1r_12110).
(5) Dethiobiotin => Biotin. Dethiobiotin + Sulfur donor + 2 S-Adenosyl-L-methionine + 2 e- + 2 H+ <=> Biotin + 2 L-Methionine + 2 5'-Deoxyadenosine (R01078, EC 2.8.1.6). Catalysed by biotin synthase: bioB (TBK1r_21620).

[Adenine ribonucleotide biosynthesis, IMP => ADP,ATP (module M00049, complete in this genome)]
(1) IMP => N6-(1,2-Dicarboxyethyl)-AMP. GTP + IMP + L-Aspartate <=> GDP + Orthophosphate + N6-(1,2-Dicarboxyethyl)-AMP (R01135, EC 6.3.4.4). Catalysed by adenylosuccinate synthase: purA (TBK1r_04500).
(2) N6-(1,2-Dicarboxyethyl)-AMP => AMP. N6-(1,2-Dicarboxyethyl)-AMP <=> Fumarate + AMP (R01083, EC 4.3.2.2). Catalysed by adenylosuccinate lyase: purB (TBK1r_69850).
(3) AMP => ADP. ATP + AMP <=> 2 ADP (R00127, EC 2.7.4.3). Catalysed by adenylate kinase: adk_1 (TBK1r_16060), adk_2 (TBK1r_52690), adk_3 (TBK1r_65080), adk_4 (TBK1r_76980).
(4) ADP => ATP. ATP + NDP <=> ADP + Nucleoside triphosphate (R00331, EC 2.7.4.6). Catalysed by nucleoside-diphosphate kinase: ndk.

[Coenzyme A biosynthesis, pantothenate => CoA (module M00120, complete in this genome)]
(1) Pantothenate => D-4'-Phosphopantothenate. ATP + Pantothenate <=> ADP + D-4'-Phosphopantothenate (R03018, EC 2.7.1.33). Catalysed by type III pantothenate kinase: coaX (TBK1r_73450).
(2) D-4'-Phosphopantothenate => (R)-4'-Phosphopantothenoyl-L-cysteine. Reaction R04230 or R04231.
(3) (R)-4'-Phosphopantothenoyl-L-cysteine => Pantetheine 4'-phosphate. Reaction R03269.
(4) Pantetheine 4'-phosphate => Dephospho-CoA. ATP + Pantetheine 4'-phosphate <=> Diphosphate + Dephospho-CoA (R03035, EC 2.7.7.3). Catalysed by pantetheine-phosphate adenylyltransferase: coaD (TBK1r_07690).
(5) Dephospho-CoA => CoA. ATP + Dephospho-CoA <=> ADP + CoA (R00130, EC 2.7.1.24). Catalysed by dephospho-CoA kinase: coaE (TBK1r_16310).

[Heme biosynthesis, plants and bacteria, glutamate => heme (module M00121, partly present)]
(1) L-Glutamate => L-Glutamyl-tRNA(Glu). tRNA(Glu) + L-Glutamate + ATP <=> L-Glutamyl-tRNA(Glu) + Diphosphate + AMP (R05578, EC 6.1.1.17). Catalysed by glutamyl-tRNA synthetase: gltX_1 (TBK1r_15070), gltX_2 (TBK1r_76530).
(2) L-Glutamyl-tRNA(Glu) => (S)-4-Amino-5-oxopentanoate. L-Glutamyl-tRNA(Glu) + NADPH + H+ <=> (S)-4-Amino-5-oxopentanoate + tRNA(Glu) + NADP+ (R04109, EC 1.2.1.70). Catalysed by glutamyl-tRNA reductase: hemA (TBK1r_79740).
(3) (S)-4-Amino-5-oxopentanoate => 5-Aminolevulinate. 5-Aminolevulinate <=> (S)-4-Amino-5-oxopentanoate (R02272, EC 5.4.3.8). Catalysed by glutamate-1-semialdehyde 2,1-aminomutase: hemL (TBK1r_17960).
(4) 5-Aminolevulinate => Porphobilinogen. 2 5-Aminolevulinate <=> Porphobilinogen + 2 H2O (R00036, EC 4.2.1.24). Catalysed by porphobilinogen synthase: hemB (TBK1r_21780).
(5) Porphobilinogen => Hydroxymethylbilane. 4 Porphobilinogen + H2O <=> Hydroxymethylbilane + 4 Ammonia (R00084, EC 2.5.1.61). Catalysed by hydroxymethylbilane synthase: hemC (TBK1r_52610).
(6) Hydroxymethylbilane => Uroporphyrinogen III. Hydroxymethylbilane <=> Uroporphyrinogen III + H2O (R03165, EC 4.2.1.75). Catalysed by uroporphyrinogen III methyltransferase / synthase: nasF (TBK1r_78160).
(7) Uroporphyrinogen III => Coproporphyrinogen III. Uroporphyrinogen III <=> Coproporphyrinogen III + 4 CO2 (R03197, EC 4.1.1.37). Catalysed by uroporphyrinogen decarboxylase: hemE (TBK1r_53210).
(8) Coproporphyrinogen III => Protoporphyrinogen IX. Reaction R03220 or R06895.
(9) Protoporphyrinogen IX => Protoporphyrin. Protoporphyrinogen IX + 3 Oxygen <=> Protoporphyrin + 3 Hydrogen peroxide (R03222, EC 1.3.3.4). Catalysed by protoporphyrinogen/coproporphyrinogen III oxidase: hemY_1 (TBK1r_23020), hemY_2 (TBK1r_64980). Alternatively: Protoporphyrinogen IX + 3 Quinone <=> Protoporphyrin + 3 Hydroquinone (R09489, EC 1.3.5.3). Catalysed by menaquinone-dependent protoporphyrinogen oxidase: hemG (TBK1r_08650).
(10) Protoporphyrin => Heme. Protoporphyrin + Fe2+ <=> Heme + 2 H+ (R00310, EC 4.98.1.1). Catalysed by protoporphyrin/coproporphyrin ferrochelatase: hemH (TBK1r_76340).

[Pimeloyl-ACP biosynthesis, BioC-BioH pathway, malonyl-ACP => pimeloyl-ACP (module M00572, partly present)]
(1) Malonyl-[acyl-carrier protein] => Malonyl-[acp] methyl ester. Reaction R09543.
(2) Malonyl-[acp] methyl ester => 3-Ketoglutaryl-[acp] methyl ester. Malonyl-[acp] methyl ester + Malonyl-[acyl-carrier protein] <=> 3-Ketoglutaryl-[acp] methyl ester + CO2 + Acyl-carrier protein (R10115, EC 2.3.1.179). Catalysed by 3-oxoacyl-[acyl-carrier-protein] synthase II: fabF_1 (TBK1r_29350), fabF_2 (TBK1r_59030), fabF_3 (TBK1r_65870), fabF_4 (TBK1r_67110), fabF_5 (TBK1r_76380).
(3) 3-Ketoglutaryl-[acp] methyl ester => 3-Hydroxyglutaryl-[acp] methyl ester. 3-Ketoglutaryl-[acp] methyl ester + NADPH + H+ <=> 3-Hydroxyglutaryl-[acp] methyl ester + NADP+ (R10116, EC 1.1.1.100). Catalysed by 3-oxoacyl-[acyl-carrier protein] reductase: fabG_1 (TBK1r_09570), fabG_3 (TBK1r_18230), fabG_7 (TBK1r_34490), fabG_8 (TBK1r_49750), fabG_11 (TBK1r_76400).
(4) 3-Hydroxyglutaryl-[acp] methyl ester => Enoylglutaryl-[acp] methyl ester. 3-Hydroxyglutaryl-[acp] methyl ester <=> Enoylglutaryl-[acp] methyl ester + H2O (R10117, EC 4.2.1.59). Catalysed by 3-hydroxyacyl-[acyl-carrier-protein] dehydratase: fabZ_1 (TBK1r_00570), fabZ_2 (TBK1r_14830), fabZ_3 (TBK1r_29360), fabZ_4 (TBK1r_29380).
(5) Enoylglutaryl-[acp] methyl ester => Glutaryl-[acp] methyl ester. Enoylglutaryl-[acp] methyl ester + NADPH + H+ <=> Glutaryl-[acp] methyl ester + NADP+ (R10118, EC 1.3.1.10). Catalysed by enoyl-[acyl-carrier protein] reductase I: fabI_1 (TBK1r_14840), fabI_2 (TBK1r_36180).
(6) Glutaryl-[acp] methyl ester => 3-Ketopimeloyl-[acp] methyl ester. Glutaryl-[acp] methyl ester + Malonyl-[acyl-carrier protein] <=> 3-Ketopimeloyl-[acp] methyl ester + CO2 + Acyl-carrier protein (R10119, EC 2.3.1.179). Catalysed by 3-oxoacyl-[acyl-carrier-protein] synthase II: fabF_1, fabF_2, fabF_3, fabF_4, fabF_5.
(7) 3-Ketopimeloyl-[acp] methyl ester => 3-Hydroxypimeloyl-[acp] methyl ester. 3-Ketopimeloyl-[acp] methyl ester + NADPH + H+ <=> 3-Hydroxypimeloyl-[acp] methyl ester + NADP+ (R10120, EC 1.1.1.100). Catalysed by 3-oxoacyl-[acyl-carrier protein] reductase: fabG_1, fabG_3, fabG_7, fabG_8, fabG_11.
(8) 3-Hydroxypimeloyl-[acp] methyl ester => Enoylpimeloyl-[acp] methyl ester. 3-Hydroxypimeloyl-[acp] methyl ester <=> Enoylpimeloyl-[acp] methyl ester + H2O (R10121, EC 4.2.1.59). Catalysed by 3-hydroxyacyl-[acyl-carrier-protein] dehydratase: fabZ_1, fabZ_2, fabZ_3, fabZ_4.
(9) Enoylpimeloyl-[acp] methyl ester => Pimeloyl-[acyl-carrier protein] methyl ester. Enoylpimeloyl-[acp] methyl ester + NADPH + H+ <=> Pimeloyl-[acyl-carrier protein] methyl ester + NADP+ (R10122, EC 1.3.1.10). Catalysed by enoyl-[acyl-carrier protein] reductase I: fabI_1, fabI_2.
(10) Pimeloyl-[acyl-carrier protein] methyl ester => Pimeloyl-[acyl-carrier protein]. Reaction R09725.

[Heme biosynthesis, bacteria, glutamyl-tRNA => coproporphyrin III => heme (module M00926, partly present)]
(1) L-Glutamyl-tRNA(Glu) => (S)-4-Amino-5-oxopentanoate. Reaction R04109 (hemA), as in step 2 of module M00121.
(2) (S)-4-Amino-5-oxopentanoate => 5-Aminolevulinate. Reaction R02272 (hemL), as in step 3 of module M00121.
(3) 5-Aminolevulinate => Porphobilinogen. Reaction R00036 (hemB), as in step 4 of module M00121.
(4) Porphobilinogen => Hydroxymethylbilane. Reaction R00084 (hemC), as in step 5 of module M00121.
(5) Hydroxymethylbilane => Uroporphyrinogen III. Reaction R03165 (nasF), as in step 6 of module M00121.
(6) Uroporphyrinogen III => Coproporphyrinogen III. Reaction R03197 (hemE), as in step 7 of module M00121.
(7) Coproporphyrinogen III => Coproporphyrin III. Coproporphyrinogen III + 3 Oxygen <=> Coproporphyrin III + 3 Hydrogen peroxide (R04178, EC 1.3.3.15). Catalysed by protoporphyrinogen/coproporphyrinogen III oxidase: hemY_1, hemY_2.
(8) Coproporphyrin III => Fe-coproporphyrin III. Fe-coproporphyrin III + 2 H+ <=> Coproporphyrin III + Fe2+ (R11329, EC 4.99.1.9). Catalysed by protoporphyrin/coproporphyrin ferrochelatase: hemH.
(9) Fe-coproporphyrin III => Heme. Reaction R11522.

[Riboflavin biosynthesis, plants and bacteria, GTP => riboflavin/FMN/FAD (module M00125, partly present)]
(1) GTP => 2,5-Diamino-6-(5-phospho-D-ribosylamino)pyrimidin-4(3H)-one. GTP + 4 H2O <=> Formate + 2,5-Diamino-6-(5-phospho-D-ribosylamino)pyrimidin-4(3H)-one + 2 Orthophosphate (R00425, EC 3.5.4.25). Catalysed by 3,4-dihydroxy 2-butanone 4-phosphate synthase / GTP cyclohydrolase II: ribBA (TBK1r_75580).
(2) 2,5-Diamino-6-(5-phospho-D-ribosylamino)pyrimidin-4(3H)-one => 5-Amino-6-(5'-phosphoribosylamino)uracil. 2,5-Diamino-6-(5-phospho-D-ribosylamino)pyrimidin-4(3H)-one + H2O <=> 5-Amino-6-(5'-phosphoribosylamino)uracil + Ammonia (R03459, EC 3.5.4.26). Catalysed by diaminohydroxyphosphoribosylaminopyrimidine deaminase / 5-amino-6-(5-phosphoribosylamino)uracil reductase: ribD (TBK1r_33480).
(3) 5-Amino-6-(5'-phosphoribosylamino)uracil => 5-Amino-6-(5'-phospho-D-ribitylamino)uracil. 5-Amino-6-(5'-phospho-D-ribitylamino)uracil + NADP+ <=> 5-Amino-6-(5'-phosphoribosylamino)uracil + NADPH + H+ (R03458, EC 1.1.1.193). Catalysed by diaminohydroxyphosphoribosylaminopyrimidine deaminase / 5-amino-6-(5-phosphoribosylamino)uracil reductase: ribD.
(4) 5-Amino-6-(5'-phospho-D-ribitylamino)uracil => 5-Amino-6-(1-D-ribitylamino)uracil. Reaction R07280.
(5) New starting compound: D-Ribulose 5-phosphate => L-3,4-Dihydroxybutan-2-one 4-phosphate. D-Ribulose 5-phosphate <=> L-3,4-Dihydroxybutan-2-one 4-phosphate + Formate (R07281, EC 4.1.99.12). Catalysed by 3,4-dihydroxy 2-butanone 4-phosphate synthase / GTP cyclohydrolase II: ribBA.
(6) 5-Amino-6-(1-D-ribitylamino)uracil + L-3,4-Dihydroxybutan-2-one 4-phosphate => 6,7-Dimethyl-8-(D-ribityl)lumazine. 5-Amino-6-(1-D-ribitylamino)uracil + L-3,4-Dihydroxybutan-2-one 4-phosphate <=> 6,7-Dimethyl-8-(D-ribityl)lumazine + 2 H2O + Orthophosphate (R04457, EC 2.5.1.78). Catalysed by 6,7-dimethyl-8-ribityllumazine synthase: ribH (TBK1r_16330).
(7) 6,7-Dimethyl-8-(D-ribityl)lumazine => Riboflavin. 2 6,7-Dimethyl-8-(D-ribityl)lumazine <=> Riboflavin + 5-Amino-6-(1-D-ribitylamino)uracil (R00066, EC 2.5.1.9). Catalysed by riboflavin synthase: ribE (TBK1r_04160).
(8) Riboflavin => FMN. Reaction R00549.
(9) FMN => FAD. Reaction R00161.

[Thiamine biosynthesis, prokaryotes, AIR (+ DXP/glycine) => TMP/TPP (module M00895, partly present)]
(1) Sulfur-carrier protein => Adenylyl-[sulfur-carrier protein]. Reaction R07459.
(2) Adenylyl-[sulfur-carrier protein] => Thiocarboxy-[sulfur-carrier protein]. Reaction R07461.
(3) New starting compound: Glycine => Iminoglycine. Glycine + Oxygen <=> Iminoglycine + Hydrogen peroxide (R07463, EC 1.4.3.19). Catalysed by glycine oxidase: hcnC (TBK1r_68580).
(4) 1-Deoxy-D-xylulose 5-phosphate + Iminoglycine + Thiocarboxy-[sulfur-carrier protein] => 2-[(2R,5Z)-2-Carboxy-4-methylthiazol-5(2H)-ylidene]ethyl phosphate. 1-Deoxy-D-xylulose 5-phosphate + Iminoglycine + Thiocarboxy-[sulfur-carrier protein] <=> 2-[(2R,5Z)-2-Carboxy-4-methylthiazol-5(2H)-ylidene]ethyl phosphate + Sulfur-carrier protein + 2 H2O (R10247, EC 2.8.1.10). Catalysed by thiazole synthase: thiG (TBK1r_67330).
(5) 2-[(2R,5Z)-2-Carboxy-4-methylthiazol-5(2H)-ylidene]ethyl phosphate => 2-(2-Carboxy-4-methylthiazol-5-yl)ethyl phosphate. Reaction R09977.
(6) New starting compound: Aminoimidazole ribotide => 4-Amino-2-methyl-5-(phosphooxymethyl)pyrimidine. Aminoimidazole ribotide + S-Adenosyl-L-methionine <=> 4-Amino-2-methyl-5-(phosphooxymethyl)pyrimidine + 5'-Deoxyadenosine + L-Methionine + Formate + CO (R03472, EC 4.1.99.17). Catalysed by phosphomethylpyrimidine synthase: thiC (TBK1r_70300).
(7) 4-Amino-2-methyl-5-(phosphooxymethyl)pyrimidine => 4-Amino-5-hydroxymethyl-2-methylpyrimidine diphosphate. ATP + 4-Amino-2-methyl-5-(phosphooxymethyl)pyrimidine <=> ADP + 4-Amino-5-hydroxymethyl-2-methylpyrimidine diphosphate (R04509, EC 2.7.4.7). Catalysed by hydroxymethylpyrimidine/phosphomethylpyrimidine kinase: thiD (TBK1r_25790).
(8) 4-Amino-5-hydroxymethyl-2-methylpyrimidine diphosphate + 2-(2-Carboxy-4-methylthiazol-5-yl)ethyl phosphate => Thiamin monophosphate. 4-Amino-5-hydroxymethyl-2-methylpyrimidine diphosphate + 2-(2-Carboxy-4-methylthiazol-5-yl)ethyl phosphate <=> Thiamin monophosphate + Diphosphate + CO2 (R10712, EC 2.5.1.3). Catalysed by thiamine-phosphate pyrophosphorylase: thiE (TBK1r_00190).
(9) Thiamin monophosphate => Thiamin diphosphate. ATP + Thiamin monophosphate <=> ADP + Thiamin diphosphate (R00617, EC 2.7.4.16). Catalysed by thiamine-monophosphate kinase: thiL (TBK1r_65340).

[Menaquinone biosynthesis, futalosine pathway (module M00930, partly present)]
(1) Chorismate => 3-[(1-Carboxyvinyl)oxy]benzoate. Chorismate <=> 3-[(1-Carboxyvinyl)oxy]benzoate + H2O (R10666, EC 4.2.1.151). Catalysed by chorismate dehydratase: mqnA (TBK1r_58510).
(2) 3-[(1-Carboxyvinyl)oxy]benzoate => 6-Amino-6-deoxyfutalosine. S-Adenosyl-L-methionine + 3-[(1-Carboxyvinyl)oxy]benzoate + H2O <=> 6-Amino-6-deoxyfutalosine + L-Methionine + HCO3- (R10667, EC 2.5.1.120). Catalysed by aminodeoxyfutalosine synthase: mqnE_1 (TBK1r_15110).
(3) 6-Amino-6-deoxyfutalosine => Futalosine. Reaction R10695.
(4) Futalosine => Dehypoxanthine futalosine. Futalosine + H2O <=> Dehypoxanthine futalosine + Hypoxanthine (R08587, EC 3.2.2.26). Catalysed by futalosine hydrolase: mqnB (TBK1r_67060).
(5) Dehypoxanthine futalosine => Cyclic dehypoxanthine futalosine. Dehypoxanthine futalosine + S-Adenosyl-L-methionine <=> Cyclic dehypoxanthine futalosine + 5'-Deoxyadenosine + L-Methionine (R08588, EC 1.21.98.1). Catalysed by cyclic dehypoxanthinyl futalosine synthase: mqnE_2 (TBK1r_58500).
(6) Cyclic dehypoxanthine futalosine => 1,4-Dihydroxy-6-naphthoate. Cyclic dehypoxanthine futalosine <=> 1,4-Dihydroxy-6-naphthoate + Glycerone (R08589, EC 4.1.99.29). Catalysed by 5,8-dihydroxy-2-naphthoate synthase: mqnD (TBK1r_67070).

[Molybdenum cofactor biosynthesis, GTP => molybdenum cofactor (module M00880, partly present)]
(1) GTP => (8S)-3',8-Cyclo-7,8-dihydroguanosine 5'-triphosphate. GTP + S-Adenosyl-L-methionine + Reduced acceptor <=> (8S)-3',8-Cyclo-7,8-dihydroguanosine 5'-triphosphate + 5'-Deoxyadenosine + L-Methionine + Acceptor (R09394, EC 4.1.99.22). Catalysed by GTP 3',8-cyclase: moaA_2 (TBK1r_40540).
(2) (8S)-3',8-Cyclo-7,8-dihydroguanosine 5'-triphosphate => Precursor Z. (8S)-3',8-Cyclo-7,8-dihydroguanosine 5'-triphosphate + H2O <=> Precursor Z + Diphosphate (R11372, EC 4.6.1.17). Catalysed by cyclic pyranopterin monophosphate synthase: moaC (TBK1r_33930).
(3) Precursor Z => Molybdopterin. Precursor Z + 2 Thiocarboxy-[sulfur-carrier protein] <=> Molybdopterin + 2 Sulfur-carrier protein (R09395, EC 2.8.1.12). Catalysed by molybdopterin synthase catalytic subunit: moaE (TBK1r_56660).
(4) Molybdopterin => Adenylated molybdopterin. ATP + Molybdopterin <=> Diphosphate + Adenylated molybdopterin (R09726, EC 2.7.7.75). Catalysed by molybdopterin adenylyltransferase: mog (TBK1r_04090).
(5) Adenylated molybdopterin => Molybdoenzyme molybdenum cofactor. Reaction R09735.

[C1-unit interconversion, prokaryotes (module M00140, partly present)]
(1) Tetrahydrofolate => 5,10-Methylenetetrahydrofolate. 5,10-Methylenetetrahydrofolate + Glycine + H2O <=> Tetrahydrofolate + L-Serine (R00945, EC 2.1.2.1). Catalysed by glycine hydroxymethyltransferase: glyA (TBK1r_21460).
(2) 5,10-Methylenetetrahydrofolate <=> 5,10-Methenyltetrahydrofolate. 5,10-Methylenetetrahydrofolate + NADP+ <=> 5,10-Methenyltetrahydrofolate + NADPH (R01220, EC 1.5.1.5). Catalysed by methylenetetrahydrofolate/methylenetetrahydromethanopterin dehydrogenase (NADP+): mtdA (TBK1r_36220); methylenetetrahydrofolate dehydrogenase (NADP+) / methenyltetrahydrofolate cyclohydrolase: folD (TBK1r_60970).
(3) 5,10-Methenyltetrahydrofolate <=> 10-Formyltetrahydrofolate. 5,10-Methenyltetrahydrofolate + H2O <=> 10-Formyltetrahydrofolate + H+ (R01655, EC 3.5.4.9). Catalysed by methylenetetrahydrofolate dehydrogenase (NADP+) / methenyltetrahydrofolate cyclohydrolase: folD.
(4) 10-Formyltetrahydrofolate => Tetrahydrofolate. Reaction R00943.

[Pantothenate biosynthesis, valine/L-aspartate => pantothenate (module M00119, partly present)]
(1) L-Valine <=> 3-Methyl-2-oxobutanoic acid. L-Valine + 2-Oxoglutarate <=> 3-Methyl-2-oxobutanoic acid + L-Glutamate (R01214, EC 2.6.1.42). Catalysed by branched-chain amino acid aminotransferase: ilvE_1 (TBK1r_14460), ilvE_2 (TBK1r_14850).
(2) 3-Methyl-2-oxobutanoic acid => 2-Dehydropantoate. 5,10-Methylenetetrahydrofolate + 3-Methyl-2-oxobutanoic acid + H2O <=> Tetrahydrofolate + 2-Dehydropantoate (R01226, EC 2.1.2.11). Catalysed by 3-methyl-2-oxobutanoate hydroxymethyltransferase: panB_1 (TBK1r_22010), panB_2 (TBK1r_75970).
(3) 2-Dehydropantoate => (R)-Pantoate. Reaction R02472.
(4) New starting compound: L-Aspartate => beta-Alanine. Reaction R00489.
(5) (R)-Pantoate + beta-Alanine => Pantothenate. ATP + (R)-Pantoate + beta-Alanine <=> AMP + Diphosphate + Pantothenate (R02473, EC 6.3.2.1). Catalysed by pantoate--beta-alanine ligase: panC (TBK1r_08540).

[Lipoic acid biosynthesis, plants and bacteria, octanoyl-ACP => dihydrolipoyl-E2/H (module M00881, partly present)]
(1) Octanoyl-[acp] => [Lipoyl-carrier protein E2]-N6-octanoyl-L-lysine. Reaction R12427.
(2) [Lipoyl-carrier protein E2]-N6-octanoyl-L-lysine => Enzyme N6-(dihydrolipoyl)lysine. [Lipoyl-carrier protein E2]-N6-octanoyl-L-lysine + [Fe-S] cluster scaffold protein carrying a [4Fe-4S]2+ cluster + 2 S-Adenosyl-L-methionine + 2 Reduced [2Fe-2S] ferredoxin + 8 H+ <=> Enzyme N6-(dihydrolipoyl)lysine + [Fe-S] cluster scaffold protein + 2 Hydrogen sulfide + 4 Fe2+ + 2 L-Methionine + 2 5'-Deoxyadenosine + 2 Oxidized [2Fe-2S] ferredoxin (R12423, EC 2.8.1.8). Catalysed by lipoyl synthase: lipA (TBK1r_76220).
(3) From the substrate of step 1: Octanoyl-[acp] => [Glycine cleavage system H]-N6-octanoyl-L-lysine. Octanoyl-[acp] + Glycine cleavage system H <=> [Glycine cleavage system H]-N6-octanoyl-L-lysine + Acyl-carrier protein (R12428, EC 2.3.1.181). Catalysed by lipoyl(octanoyl) transferase: lipM (TBK1r_70960).
(4) [Glycine cleavage system H]-N6-octanoyl-L-lysine => Dihydrolipoylprotein. [Glycine cleavage system H]-N6-octanoyl-L-lysine + [Fe-S] cluster scaffold protein carrying a [4Fe-4S]2+ cluster + 2 S-Adenosyl-L-methionine + 2 Reduced [2Fe-2S] ferredoxin + 8 H+ <=> Dihydrolipoylprotein + [Fe-S] cluster scaffold protein + 2 Hydrogen sulfide + 4 Fe2+ + 2 L-Methionine + 2 5'-Deoxyadenosine + 2 Oxidized [2Fe-2S] ferredoxin (R12424, EC 2.8.1.8). Catalysed by lipoyl synthase: lipA.

[Further reactions]
* Uroporphyrinogen III => Precorrin 2. 2 S-Adenosyl-L-methionine + Uroporphyrinogen III <=> 2 S-Adenosyl-L-homocysteine + Precorrin 2 (R03194, EC 2.1.1.107). Catalysed by uroporphyrinogen III methyltransferase / synthase: nasF.
* Hydrogenobyrinate a,c diamide => Cob(II)yrinate a,c diamide. Hydrogenobyrinate a,c diamide + Cobalt ion + ATP + H2O <=> Cob(II)yrinate a,c diamide + Orthophosphate + ADP + H+ (R05227, EC 6.6.1.2). Catalysed by cobaltochelatase CobN: cobN (TBK1r_47780).
* Demethylmenaquinol => Menaquinol. Demethylmenaquinol + S-Adenosyl-L-methionine <=> Menaquinol + S-Adenosyl-L-homocysteine (R09736, EC 2.1.1.163). Catalysed by demethylmenaquinone methyltransferase / 2-methoxy-6-polyprenyl-1,4-benzoquinol methylase: ubiE_3 (TBK1r_14980).
* 4-Hydroxybenzoate + all-trans-Polyprenyl diphosphate => 4-Hydroxy-3-polyprenylbenzoate. all-trans-Polyprenyl diphosphate + 4-Hydroxybenzoate <=> 4-Hydroxy-3-polyprenylbenzoate + Diphosphate (R05000, EC 2.5.1.39). Catalysed by 4-hydroxybenzoate polyprenyltransferase: ubiA (TBK1r_14960).
* 2-Methoxy-6-all-trans-polyprenyl-1,4-benzoquinol => 5-Methoxy-2-methyl-3-(all-trans-polyprenyl)benzene-1,4-diol. S-Adenosyl-L-methionine + 2-Methoxy-6-all-trans-polyprenyl-1,4-benzoquinol <=> S-Adenosyl-L-homocysteine + 5-Methoxy-2-methyl-3-(all-trans-polyprenyl)benzene-1,4-diol (R09737, EC 2.1.1.201). Catalysed by demethylmenaquinone methyltransferase / 2-methoxy-6-polyprenyl-1,4-benzoquinol methylase: ubiE_3.
* Cob(II)yrinate a,c diamide => Adenosyl cobyrinate a,c diamide. 2 ATP + 2 Cob(II)yrinate a,c diamide + [Reduced NADPH---hemoprotein reductase] <=> 2 Triphosphate + 2 Adenosyl cobyrinate a,c diamide + [Oxidized NADPH---hemoprotein reductase] (R12184, EC 2.5.1.17). Catalysed by cob(I)alamin adenosyltransferase: yvqK (TBK1r_71500).
* D-Fructose 6-phosphate => D-Mannose 6-phosphate. D-Mannose 6-phosphate <=> D-Fructose 6-phosphate (R00772, EC 5.3.1.8). Catalysed by mannose-6-phosphate isomerase: yvyI (TBK1r_24140).
* 6-(Hydroxymethyl)-7,8-dihydropterin => Dihydropteroate. 6-(Hydroxymethyl)-7,8-dihydropterin + 4-Aminobenzoate <=> Dihydropteroate + H2O (R03066, EC 2.5.1.15). Catalysed by dihydropteroate synthase: folP (TBK1r_33670).
* 6-Hydroxymethyl-7,8-dihydropterin diphosphate => Dihydropteroate. 6-Hydroxymethyl-7,8-dihydropterin diphosphate + 4-Aminobenzoate <=> Diphosphate + Dihydropteroate (R03067, EC 2.5.1.15). Catalysed by dihydropteroate synthase: folP.
* Dihydrofolate <=> Tetrahydrofolate. Tetrahydrofolate + NAD+ <=> Dihydrofolate + NADH + H+ (R00936, EC 1.5.1.3). Catalysed by dihydrofolate reductase: dhfrIII (TBK1r_31890).
* Dihydrofolate <=> Tetrahydrofolate. Tetrahydrofolate + NADP+ <=> Dihydrofolate + NADPH + H+ (R00939, EC 1.5.1.3). Catalysed by dihydrofolate reductase: dhfrIII.
* UDP-glucose => UDP-glucuronate. UDP-glucose + H2O + 2 NAD+ <=> UDP-glucuronate + 2 NADH + 2 H+ (R00286, EC 1.1.1.22). Catalysed by UDPglucose 6-dehydrogenase: tuaD (TBK1r_03900).
* L-Gulonate => L-Gulono-1,4-lactone. L-Gulono-1,4-lactone + H2O <=> L-Gulonate (R02933, EC 3.1.1.17). Catalysed by gluconolactonase: gnl_1 (TBK1r_15470), gnl_2 (TBK1r_19720), gnl_4 (TBK1r_67240).
* 2-Oxo-3-hydroxy-4-phosphobutanoate <=> O-Phospho-4-hydroxy-L-threonine. O-Phospho-4-hydroxy-L-threonine + 2-Oxoglutarate <=> 2-Oxo-3-hydroxy-4-phosphobutanoate + L-Glutamate (R05085, EC 2.6.1.52). Catalysed by phosphoserine aminotransferase: serC (TBK1r_69550).
* 3-Amino-2-oxopropyl phosphate => Pyridoxine phosphate. 3-Amino-2-oxopropyl phosphate + 1-Deoxy-D-xylulose 5-phosphate <=> Pyridoxine phosphate + Orthophosphate + 2 H2O (R05838, EC 2.6.99.2). Catalysed by pyridoxine 5-phosphate synthase: pdxJ (TBK1r_20260).
* Pyridoxine phosphate => Pyridoxal phosphate. Pyridoxine phosphate + Oxygen <=> Hydrogen peroxide + Pyridoxal phosphate (R00278, EC 1.4.3.5). Catalysed by pyridoxamine 5'-phosphate oxidase: TBK1r_50220, pdxH_1 (TBK1r_64890), pdxH_2 (TBK1r_74600).
* L-Glutamine => Carbamoyl phosphate. 2 ATP + L-Glutamine + HCO3- + H2O <=> 2 ADP + Orthophosphate + L-Glutamate + Carbamoyl phosphate (R00575, EC 6.3.5.5). Catalysed by carbamoyl-phosphate synthase large subunit: carB (TBK1r_11670); carbamoyl-phosphate synthase small subunit: carA (TBK1r_11530).
* Carbamoyl phosphate => N-Carbamoyl-L-aspartate. Carbamoyl phosphate + L-Aspartate <=> Orthophosphate + N-Carbamoyl-L-aspartate (R01397, EC 2.1.3.2). Catalysed by aspartate carbamoyltransferase catalytic subunit: pyrB_1 (TBK1r_25580), pyrB_2 (TBK1r_51930).
* N-Carbamoyl-L-aspartate => (S)-Dihydroorotate. (S)-Dihydroorotate + H2O <=> N-Carbamoyl-L-aspartate (R01993, EC 3.5.2.3). Catalysed by dihydroorotase: pyrC_1 (TBK1r_30110), pyrC_2 (TBK1r_51940).
* (S)-Dihydroorotate => Orotate. (S)-Dihydroorotate + Fumarate <=> Orotate + Succinate (R01867, EC 1.3.98.1). Catalysed by dihydroorotate dehydrogenase (fumarate): preA_1 (TBK1r_22640), pyrDB (TBK1r_55050).
* (S)-Dihydroorotate => Orotate. (S)-Dihydroorotate + Quinone <=> Orotate + Hydroquinone (R01868, EC 1.3.5.2). Catalysed by dihydroorotate dehydrogenase: pyrD_2 (TBK1r_56520).
* (S)-Dihydroorotate => Orotate. (S)-Dihydroorotate + NAD+ <=> Orotate + H+ + NADH (R01869, EC 1.3.1.14). Catalysed by dihydroorotate dehydrogenase electron transfer subunit: pyrK_2 (TBK1r_66690); dihydroorotate dehydrogenase (NAD+) catalytic subunit: pyrD_1 (TBK1r_13020).
* Orotate + 5-Phospho-alpha-D-ribose 1-diphosphate => Orotidine 5'-phosphate. Orotidine 5'-phosphate + Diphosphate <=> Orotate + 5-Phospho-alpha-D-ribose 1-diphosphate (R01870, EC 2.4.2.10). Catalysed by orotate phosphoribosyltransferase: pyrE (TBK1r_56240).
* Tyramine => gamma-Glutamyltyramine. ATP + Tyramine + L-Glutamate <=> ADP + Orthophosphate + gamma-Glutamyltyramine (R10902, EC 6.3.4.24). Catalysed by tyramine---L-glutamate ligase: TBK1r_55950.
* (2R)-O-Phospho-3-sulfolactate => (2R)-3-Sulfolactate. (2R)-O-Phospho-3-sulfolactate + H2O <=> (2R)-3-Sulfolactate + Orthophosphate (R05789, EC 3.1.3.71). Catalysed by 2-phosphosulfolactate phosphatase: comB (TBK1r_29790).
* 3-Aminopropanal => beta-Alanine. 3-Aminopropanal + NAD+ + H2O <=> beta-Alanine + NADH + H+ (R00904, EC 1.2.1.3). Catalysed by aldehyde dehydrogenase (NAD+): aldA (TBK1r_50290), puuC (TBK1r_58000).
* 8-Amino-7-(carboxyamino)nonanoate => Dethiobiotin. 8-Amino-7-(carboxyamino)nonanoate + ATP <=> Dethiobiotin + ADP + Orthophosphate (R12934, EC 6.3.3.3). Catalysed by dethiobiotin synthetase: bioD1.
* Fe-coproporphyrin III => Heme. Fe-coproporphyrin III + 2 S-Adenosyl-L-methionine <=> Heme + 2 CO2 + 2 5'-Deoxyadenosine + 2 L-Methionine (R12002, EC 1.3.98.6). Catalysed by AdoMet-dependent heme synthase: albA (TBK1r_64990).
* Chorismate => 4-Amino-4-deoxychorismate. Chorismate + L-Glutamine <=> 4-Amino-4-deoxychorismate + L-Glutamate (R01716, EC 2.6.1.85). Catalysed by para-aminobenzoate synthetase component I: pabB (TBK1r_50580).
* Phylloquinone => Phylloquinol. Phylloquinone + NADH + H+ <=> Phylloquinol + NAD+ (R03816, EC 1.6.5.2). Catalysed by NAD(P)H dehydrogenase (quinone): qorB (TBK1r_49400).
* Heme => Heme O. Heme + H2O + trans,trans-Farnesyl diphosphate <=> Heme O + Diphosphate (R07411, EC 2.5.1.141). Catalysed by heme o synthase: ctaB1 (TBK1r_69160).
* Heme O => Heme A. Heme O + H2O + 2 Acceptor <=> Heme A + 2 Reduced acceptor (R07412, EC 1.17.99.9). Catalysed by heme a synthase: ctaA (TBK1r_69170).
* GTP => 7,8-Dihydroneopterin 3'-triphosphate. GTP + H2O <=> 7,8-Dihydroneopterin 3'-triphosphate + Formate (R00424, EC 3.5.4.16). Catalysed by GTP cyclohydrolase IB: folE2 (TBK1r_63390).
* 7,8-Dihydroneopterin 3'-triphosphate => 6-Pyruvoyltetrahydropterin. 7,8-Dihydroneopterin 3'-triphosphate <=> 6-Pyruvoyltetrahydropterin + Triphosphate (R04286, EC 4.2.3.12). Catalysed by 6-pyruvoyltetrahydropterin/6-carboxytetrahydropterin synthase: queD_1 (TBK1r_58880), queD_2 (TBK1r_72600).
* 4-Methyl-5-(2-phosphooxyethyl)thiazole + 4-Amino-5-hydroxymethyl-2-methylpyrimidine diphosphate => Thiamin monophosphate. 4-Amino-5-hydroxymethyl-2-methylpyrimidine diphosphate + 4-Methyl-5-(2-phosphooxyethyl)thiazole <=> Diphosphate + Thiamin monophosphate (R03223, EC 2.5.1.3). Catalysed by thiamine-phosphate pyrophosphorylase: thiE.
* Menaquinone => Menaquinol. Menaquinone + H+ + NADH <=> Menaquinol + NAD+ (R02964, EC 1.6.5.2). Catalysed by NAD(P)H dehydrogenase (quinone): qorB.
* NAD+ => NADP+. ATP + NAD+ <=> ADP + NADP+ (R00104, EC 2.7.1.23). Catalysed by NAD+ kinase: ppnK (TBK1r_23280).
* Dihydrofolate <=> Folate. Dihydrofolate + NAD+ <=> Folate + NADH + H+ (R02235, EC 1.5.1.3). Catalysed by dihydrofolate reductase: dhfrIII.
* Folate => Tetrahydrofolate. Tetrahydrofolate + 2 NAD+ <=> Folate + 2 NADH + 2 H+ (R00937, EC 1.5.1.3). Catalysed by dihydrofolate reductase: dhfrIII.
* Folate => Tetrahydrofolate. Tetrahydrofolate + 2 NADP+ <=> Folate + 2 NADPH + 2 H+ (R00940, EC 1.5.1.3). Catalysed by dihydrofolate reductase: dhfrIII.
* Dihydrofolate <=> Folate. Dihydrofolate + NADP+ <=> Folate + NADPH + H+ (R02236, EC 1.5.1.3). Catalysed by dihydrofolate reductase: dhfrIII.
* 4-Amino-5-hydroxymethyl-2-methylpyrimidine => 4-Amino-2-methyl-5-(phosphooxymethyl)pyrimidine. ATP + 4-Amino-5-hydroxymethyl-2-methylpyrimidine <=> ADP + 4-Amino-2-methyl-5-(phosphooxymethyl)pyrimidine (R03471, EC 2.7.1.49). Catalysed by hydroxymethylpyrimidine/phosphomethylpyrimidine kinase: thiD.
* Enzyme N6-(dihydrolipoyl)lysine <=> Enzyme N6-(lipoyl)lysine. Enzyme N6-(dihydrolipoyl)lysine + NAD+ <=> Enzyme N6-(lipoyl)lysine + NADH + H+ (R07618, EC 1.8.1.4). Catalysed by dihydrolipoyl dehydrogenase: lpdA (TBK1r_29560), lpd (TBK1r_36260).
* L-Methionine => S-Adenosyl-L-methionine. Orthophosphate + Diphosphate + S-Adenosyl-L-methionine <=> ATP + L-Methionine + H2O (R00177, EC 2.5.1.6). Catalysed by S-adenosylmethionine synthetase: metK (TBK1r_77680).
* Nicotinate => Nicotinate D-ribonucleotide. Nicotinate D-ribonucleotide + Diphosphate + ADP + Orthophosphate <=> Nicotinate + 5-Phospho-alpha-D-ribose 1-diphosphate + ATP + H2O + H+ (R01724, EC 6.3.4.21). Catalysed by nicotinate phosphoribosyltransferase: pncB2 (TBK1r_10180).
* Cob(I)alamin => Cobamide coenzyme. ATP + Cob(I)alamin <=> Triphosphate + Cobamide coenzyme (R01492, EC 2.5.1.17). Catalysed by cob(I)alamin adenosyltransferase: yvqK.
* 5,6,7,8-Tetrahydromethanopterin => Tetrahydrosarcinapterin. ATP + 5,6,7,8-Tetrahydromethanopterin + L-Glutamate <=> ADP + Orthophosphate + Tetrahydrosarcinapterin (R09594, EC 6.3.2.33). Catalysed by tetrahydromethanopterin:alpha-L-glutamate ligase: rimK_1 (TBK1r_12060).
* L-Cysteine => [Enzyme]-S-sulfanylcysteine. [Enzyme]-cysteine + L-Cysteine <=> [Enzyme]-S-sulfanylcysteine + L-Alanine (R07460, EC 2.8.1.7). Catalysed by cysteine desulfurase: nifS_1 (TBK1r_24110), iscS (TBK1r_56800), nifS_2 (TBK1r_79780).
* Octanoic acid => [Lipoyl-carrier protein E2]-N6-octanoyl-L-lysine. ATP + Octanoic acid + Lipoyl-carrier protein E2 <=> [Lipoyl-carrier protein E2]-N6-octanoyl-L-lysine + AMP + Diphosphate (R12429, EC 6.3.1.20). Catalysed by lipoate---protein ligase: lplJ (TBK1r_32640).
* 7,8-Dihydrobiopterin => Tetrahydrobiopterin. Tetrahydrobiopterin + NADP+ <=> 7,8-Dihydrobiopterin + NADPH + H+ (R11765, EC 1.5.1.3). Catalysed by dihydrofolate reductase: dhfrIII.

[Other genes on the map]
* sulD (TBK1r_20710): 2-amino-4-hydroxy-6-hydroxymethyldihydropteridine diphosphokinase [K00950; EC 2.7.6.3]

[Modules complete in this genome]
* Adenine ribonucleotide biosynthesis, IMP => ADP,ATP (M00049)
* Pyrimidine ribonucleotide biosynthesis, UMP => UDP/UTP,CDP/CTP (M00052)
* NAD biosynthesis, aspartate => quinolinate => NAD (M00115)
* Coenzyme A biosynthesis, pantothenate => CoA (M00120)
* Biotin biosynthesis, pimeloyl-ACP/CoA => biotin (M00123)
